One subsystem of Path2Models BMID000000140211, a genome-scale metabolic model of Pelagibacter sp. (strain IMCC9063): 1 reaction and 1 gene.
The model assigns no subsystems; reactions are grouped by the KEGG pathway of their KEGG reaction, so a group may be only a fragment of its pathway. Arrows are two-way because the pipeline did not curate directions.

1. sedoheptulose-7-phosphate:D-glyceraldehyde-3-phosphate glycolaldehydetransferase, EC 2.2.1.-, 2.2.1.1
   sedoheptulose 7-phosphate(2-) + 1-deoxy-1-imino-D-erythrose 4-phosphate ⇌ 3-amino-3-deoxy-D-fructose 6-phosphate + D-ribose 5-phosphate  (intracellular)
   Genes: SAR11G3_01430

Subsystem: Biosynthesis of ansamycins